Lactobacillus plantarum strain Lp1610 (Tjmoutinho/Lactobacillus): Terpenoid backbone biosynthesis
Organism: Lactiplantibacillus plantarum
9 reactions and 13 genes.
The model file names no subsystems; reactions are grouped by the subsystem or pathway that their identifiers have in BiGG, VMH, KEGG or MetaCyc, so a group may be only a fragment of its pathway.

reaction | equation | compartment | EC | gene rule | PMID
rxn01607_c: ATP:(R)-mevalonate 5-phosphotransferase | ATP + Mevalonic acid <-> ADP + H+ + 5-phosphomevalonate | cytosol | 2.7.1.36 | 1590_._180_._peg_._257 or (1590_._180_._peg_._1515 or 1590_._180_._peg_._1975 or 1590_._180_._peg_._945) | -
rxn02322_c: ATP:(R)-5-phosphomevalonate phosphotransferase | ATP + H+ + 5-phosphomevalonate <-> ADP + 5-diphosphomevalonate | cytosol | 2.7.4.2 | 1590_._180_._peg_._255 | -
rxn00829_c: ATP:(R)-5-diphosphomevalonate carboxy-lyase (adding ATP; isopentenyl-diphosphate-forming) | ATP + 5-diphosphomevalonate -> ADP + Phosphate + CO2 + Isopentenyldiphosphate | cytosol | 4.1.1.33 | 1590_._180_._peg_._256 | -
rxn01486_c: trans,trans-Farnesyl-diphosphate:isopentenyl-diphosphate farnesyltranstransferase | Isopentenyldiphosphate + Farnesyldiphosphate -> PPi + H+ + Geranylgeranyl diphosphate | cytosol | 2.5.1.29 | (1590_._180_._peg_._2365 or 1590_._180_._peg_._2800) or 1590_._180_._peg_._2364 | -
rxn00830_c: Isopentenyl-diphosphate delta3-delta2-isomerase | Isopentenyldiphosphate <-> DMAPP | cytosol | 5.3.3.2 | 1590_._180_._peg_._254 | -
rxn01213_c: Dimethylallyl-diphosphate:isopentenyl-diphosphate | Isopentenyldiphosphate + DMAPP -> PPi + H+ + Geranyldiphosphate | cytosol | 2.5.1.1 | 1590_._180_._peg_._136 | -
rxn01466_c: Geranyl-diphosphate:isopentenyl-diphosphate geranyltrans-transferase | Isopentenyldiphosphate + Geranyldiphosphate -> PPi + H+ + Farnesyldiphosphate | cytosol | 2.5.1.10 | 1590_._180_._peg_._136 or 1590_._180_._peg_._136 | -
rxn09345_c: Undecaprenyl diphosphate synthase | 8 Isopentenyldiphosphate + Farnesyldiphosphate <-> 8 PPi + 8 H+ + Bactoprenyl diphosphate | cytosol | 2.5.1.31 | 1590_._180_._peg_._526 | -
rxn01500_c: (R)-Mevalonate:NAD+ oxidoreductase (CoA-acetylating) | 2 NAD + CoA + Mevalonic acid <-> 2 NADH + 2 H+ + HMG-CoA | cytosol | 1.1.1.88 | 1590_._180_._peg_._1288 | -